Unassigned in Eggerthella sp YY7918
Subsystem of AGORA2 Eggerthella sp YY7918, a genome-scale metabolic model of Eggerthella sp YY7918, version 2.01. It holds 4 reactions and 2 genes.

- ATP + proton + Propionate => Propinol adenylate + Diphosphate in the cytosol. Propanoate:CoA ligase (AMP-forming) irreversible, encoded by 502558.6.peg.1259.
- Propinol adenylate + Coenzyme A <=> AMP + proton + Propanoyl-CoA in the cytosol. Propinol Adenylate:Coa Ligase (AMP-Forming) Ec:6.2.1.17 Ec:6.2.1.1, encoded by 502558.6.peg.1259.
- Isocitrate + Nicotinamide adenine dinucleotide phosphate <=> oxalatosuccinate(3-) + proton + Nicotinamide adenine dinucleotide phosphate - reduced in the cytosol. Isocitrate:NADP+ Oxidoreductase (Decarboxylating) Ec:1.1.1.42, encoded by 502558.6.peg.1548.
- oxalatosuccinate(3-) + proton => 2-Oxoglutarate + Carbon dioxide in the cytosol. Oxalosuccinate:NADP+ Oxidoreductase (Decarboxylating) Ec:1.1.1.42, encoded by 502558.6.peg.1548.